L-valine biosynthesis in Ectocarpus
Subsystem of phaeogem Ectocarpus sp2 MALE, a genome-scale metabolic model of Ectocarpus. It holds 4 reactions and 9 genes.

- H+ + 2 pyruvate -> (S)-2-acetolactate + CO2 in the cytosol. (S)-2-acetolactate pyruvate-lyase (carboxylating), encoded by (Ecto_sp2_M_contig11437_1109_1 and Ecto_sp2_M_contig5676_12345_1) or (Ecto_sp2_M_contig1187_1413_1).
- (S)-2-acetolactate + NADPH + H+ -> (2R)-2,3-dihydroxy-3-methylbutanoate + NADP+ in the cytosol. (R)-2,3-Dihydroxy-3-methylbutanoate:NADP+ oxidoreductase (isomerizing), encoded by (Ecto_sp2_M_contig6027_12822_1) or (Ecto_sp2_M_contig7741_14741_1).
- (2R)-2,3-dihydroxy-3-methylbutanoate -> 3-methyl-2-oxobutanoate + H2O in the cytosol. (R)-2,3-Dihydroxy-3-methylbutanoate hydro-lyase, encoded by Ecto_sp2_M_contig36_9231_1.
- L-valine + 2-oxoglutarate <-> L-glutamate + 3-methyl-2-oxobutanoate in the cytosol. L-Valine:2-oxoglutarate aminotransferase, encoded by (Ecto_sp2_M_contig9246_16186_1) or (Ecto_sp2_M_contig9468_16376_1) or (Ecto_sp2_M_contig5337_11884_1).